Alternate Carbon, Levulinate Metabolism in an organism or community that the file does not name
Subsystem of SRR9206118.asm1 (Gibbons-Lab/2021_microbiome_course_data), a genome-scale metabolic model of an organism or community that the file does not name. It holds 7 reactions and 2 genes.
The model file names no subsystems; reactions are grouped by the subsystem or pathway that their identifiers have in BiGG, VMH, KEGG or MetaCyc, so a group may be only a fragment of its pathway.

1. Levulinate CoA ligase (LEVUACOAL)
   4 Oxopentanoate + ATP + CoA → 4 Oxopentanoyl CoA + AMP + Diphosphate  (cytosol)
   Genes: k141_68_42

2. 4 Oxopentanoyl CoA 4 dehydrogenase (NAD) (4OXPTCOADHx)
   4 Oxopentanoyl CoA + H+ + NADH → 4 Hydroxypentanoyl CoA + NAD+  (cytosol)
   Genes: k141_107_58

3. 4 Hydroxypentanoyl CoA kinase (4HPTNCOAK)
   4 Hydroxypentanoyl CoA + ATP → 4 Phosphooxypentanoyl CoA + ADP + H+  (cytosol)

4. 4 (Phosphooxy pentanoyl CoA mutase (4POPCOAM)
   4 Phosphooxypentanoyl CoA → 3 Pentenoyl CoA + Phosphate  (cytosol)

5. 4 (Phosphooxy pentanoyl CoA mutase (4POPCOAM2)
   3 Pentenoyl CoA ⇌ 2 Pentenoyl CoA  (cytosol)

6. 4 (Phosphooxy pentanoyl CoA mutase (4POPCOAM3)
   2 Pentenoyl CoA + H2O → 3-Hydroxypentoyl-CoA  (cytosol)

7. 4 Oxopentanoyl CoA 4 dehydrogenase (NADP) (4OXPTCOADHy)
   4 Oxopentanoyl CoA + H+ + NADPH → 4 Hydroxypentanoyl CoA + NADP+  (cytosol)
   Genes: k141_107_58

Genes: k141_107_58, k141_68_42